Organism: Homo sapiens
Category: Metabolic

Description
A triglyceride (TG, triacylglycerol, TAG, or triacylglyceride) is an ester derived from glycerol and three fatty acids. Triglycerides are the main constituents of body fat in humans and other animals, as well as vegetable fat. They are also present in the blood to enable the bidirectional transference of adipose fat and blood glucose from the liver, and are a major component of human skin oils. (Wikipedia) De novo biosynthesis of triglycerides is also known as the phosphatidic acid pathway, and it is mainly associated with the liver and adipose tissue. All membrane-localized enzymes are coloured dark green in the image. First, dihydroxyacetone phosphate (or glycerone phosphate) from glycolysis is used by the cytosolic enzyme glycerol-3-phosphate dehydrogenase [NAD(+)] to synthesize sn-glycerol 3-phosphate. Second, the mitochondrial outer membrane enzyme glycerol-3-phosphate acyltransferase esterifies an acyl-group to the sn-1 position of sn-glycerol 3-phosphate to form 1-acyl-sn-glycerol 3-phosphate (lysophosphatidic acid or LPA). The next three steps are localized to the endoplasmic reticulum membrane. The enzyme 1-acyl-sn-glycerol-3-phosphate acyltransferase converts LPA into phosphatidic acid (1,2-diacyl-sn-glycerol 3-phosphate) by esterifying an acyl-group to the sn-2 position of the glycerol backbone. Next, magnesium-dependent phosphatidate phosphatase catalyzes the conversion of phosphatidic acid into diacylglycerol. Last, the enzyme diacylglycerol O-acyltransferase synthesizes triacylglycerol from diacylglycerol and a fatty acyl-CoA.

Reactions
1. NADH + Dihydroxyacetone phosphate + Hydrogen Ion => NAD + Glycerol 3-phosphate; catalysed by Glycerol-3-phosphate dehydrogenase [NAD(+)], cytoplasmic (GPD1)
2. Tetracosanoyl-CoA + Glycerol 3-phosphate => Coenzyme A + LPA(24:0/0:0); catalysed by Glycerol-3-phosphate acyltransferase 1, mitochondrial (GPAM)
3. LPA(24:0/0:0) + Meadoyl-CoA => Coenzyme A + PA(24:0/20:3(5Z,8Z,11Z)); catalysed by 1-acyl-sn-glycerol-3-phosphate acyltransferase alpha (AGPAT1)
4. Water + PA(24:0/20:3(5Z,8Z,11Z)) => DG(24:0/20:3(5Z,8Z,11Z)/0:0) + Phosphate; catalysed by Phosphatidate phosphatase LPIN1 (LPIN1)
5. Oleoyl-CoA + DG(24:0/20:3(5Z,8Z,11Z)/0:0) => Coenzyme A + TG(24:0/20:3(5Z,8Z,11Z)/18:1(9Z)); catalysed by Diacylglycerol O-acyltransferase 1 (DGAT1)

Linked pathways
Glycolysis via Dihydroxyacetone phosphate

Proteins
Glycerol-3-phosphate acyltransferase 1, mitochondrial (GPAM, Q9HCL2); Glycerol-3-phosphate dehydrogenase [NAD(+)], cytoplasmic (GPD1, P21695); 1-acyl-sn-glycerol-3-phosphate acyltransferase alpha (AGPAT1, Q99943); Diacylglycerol O-acyltransferase 1 (DGAT1, O75907); Phosphatidate phosphatase LPIN1 (LPIN1, Q14693)

Metabolites
Coenzyme A; DG(24:0/20:3(5Z,8Z,11Z)/0:0); Dihydroxyacetone phosphate; Glycerol 3-phosphate; Hydrogen Ion; LPA(24:0/0:0); Meadoyl-CoA; NAD; NADH; Oleoyl-CoA; PA(24:0/20:3(5Z,8Z,11Z)); Phosphate; TG(24:0/20:3(5Z,8Z,11Z)/18:1(9Z)); Tetracosanoyl-CoA; Water

References
PMID 18238778, PMID 21873652, PMID 16214399, PMID 8944226, PMID 24549054, PMID 7772607, PMID 14702039, PMID 17974005

Pathway: De Novo Triacylglycerol Biosynthesis TG(24:0/20:3(5Z,8Z,11Z)/18:1(9Z)) (SMP0020328, PW021203)